One subsystem of MegaModel for ASV00410 from 2 GCFs (ModelSEED/ProjectNotebooks), a genome-scale metabolic model of an organism or community that the file does not name: 15 reactions and 3 genes.
The model file names no subsystems; reactions are grouped by the subsystem or pathway that their identifiers have in BiGG, VMH, KEGG or MetaCyc, so a group may be only a fragment of its pathway.

1. Hydrolysis of L-alanyl-L-aspartate, EC 3.4.11.23
   L-alanyl-L-aspartate + H2O ⇌ L-alanine + L-aspartate  (cytosol)
   Genes: g.24438.CDS.1406 or g.24438.CDS.1391 or g.24438.CDS.1473
   MetaNetX MNXR63966

2. Hydrolysis of L-alanyl-L-glutamine, EC 3.4.11.23
   L-alanyl-L-glutamine + H2O ⇌ L-glutamine + L-alanine  (cytosol)
   Genes: g.24438.CDS.1406 or g.24438.CDS.1391 or g.24438.CDS.1473
   MetaNetX MNXR63967

3. Hydrolysis of L-alanyl-L-glutamate, EC 3.4.11.23
   L-alanyl-L-glutamate + H2O ⇌ L-alanine + L-glutamate  (cytosol)
   Genes: g.24438.CDS.1406 or g.24438.CDS.1391 or g.24438.CDS.1473
   MetaNetX MNXR46338

4. Hydrolysis of L-alanylglycine, EC 3.4.11.23
   L-alanylglycine + H2O ⇌ Glycine + L-alanine  (cytosol)
   Genes: g.24438.CDS.1406 or g.24438.CDS.1391 or g.24438.CDS.1473
   MetaNetX MNXR63968

5. Hydrolysis of L-alanyl-L-histidine, EC 3.4.11.23
   L-alanyl-L-histidine + H2O ⇌ L-histidine + L-alanine  (cytosol)
   Genes: g.24438.CDS.1406 or g.24438.CDS.1391 or g.24438.CDS.1473
   MetaNetX MNXR63969

6. Hydrolysis of L-alanyl-L-leucine, EC 3.4.11.23
   L-alanyl-L-leucine + H2O ⇌ L-leucine + L-alanine  (cytosol)
   Genes: g.24438.CDS.1406 or g.24438.CDS.1391 or g.24438.CDS.1473
   MetaNetX MNXR14387

7. Hydrolysis of L-alanyl-L-threonine, EC 3.4.11.23
   L-alanyl-L-threonine + H2O ⇌ L-threonine + L-alanine  (cytosol)
   Genes: g.24438.CDS.1391 or g.24438.CDS.1406 or g.24438.CDS.1473
   MetaNetX MNXR80879

8. Hydrolysis of L-methionyl-L-alanine, EC 3.4.11.23
   L-methionyl-L-alanine + H2O ⇌ L-alanine + L-methionine  (cytosol)
   Genes: g.24438.CDS.1391 or g.24438.CDS.1406 or g.24438.CDS.1473
   MetaNetX MNXR80876

9. Hydrolysis of Glycyl-L-methionine, EC 3.4.11.23
   Glycyl-L-methionine + H2O ⇌ L-methionine + Glycine  (cytosol)
   Genes: g.24438.CDS.1391 or g.24438.CDS.1406 or g.24438.CDS.1473
   MetaNetX MNXR63965

10. Hydrolysis of Glycyl-L-asparagine, EC 3.4.11.23
   Glycyl-L-asparagine + H2O ⇌ L-asparagine + Glycine  (cytosol)
   Genes: g.24438.CDS.1406 or g.24438.CDS.1391 or g.24438.CDS.1473
   MetaNetX MNXR63971

11. Hydrolysis of Glycyl-L-aspartate, EC 3.4.11.23
   Glycyl-L-aspartate + H2O ⇌ L-aspartate + Glycine  (cytosol)
   Genes: g.24438.CDS.1391 or g.24438.CDS.1406 or g.24438.CDS.1473
   MetaNetX MNXR63975

12. Hydrolysis of Glycyl-L-glutamine, EC 3.4.11.23
   Glycyl-L-glutamine + H2O ⇌ L-glutamine + Glycine  (cytosol)
   Genes: g.24438.CDS.1391 or g.24438.CDS.1406 or g.24438.CDS.1473
   MetaNetX MNXR63972

13. Hydrolysis of Glycyl-L-glutamate, EC 3.4.11.23
   Glycyl-L-glutamate + H2O ⇌ L-glutamate + Glycine  (cytosol)
   Genes: g.24438.CDS.1391 or g.24438.CDS.1406 or g.24438.CDS.1473
   MetaNetX MNXR63973

14. Hydrolysis of Glycyl-L-tyrosine, EC 3.4.11.23
   Glycyl-L-tyrosine + H2O ⇌ L-tyrosine + Glycine  (cytosol)
   Genes: g.24438.CDS.1406 or g.24438.CDS.1391 or g.24438.CDS.1473
   MetaNetX MNXR29607

15. Gly-Cys aminopeptidase
   Gly-Cys + H2O → L-cysteine + Glycine  (cytosol)
   Genes: g.24438.CDS.1406 or g.24438.CDS.1391 or g.24438.CDS.1473
   MetaNetX MNXR29604

Genes: g.24438.CDS.1406, g.24438.CDS.1391, g.24438.CDS.1473

Subsystem: Peptide metabolism